One subsystem of Path2Models BMID000000140352, a genome-scale metabolic model of Dictyoglomus turgidum (strain Z-1310 / DSM 6724): 3 reactions and 6 genes.
The model assigns no subsystems; reactions are grouped by the KEGG pathway of their KEGG reaction, so a group may be only a fragment of its pathway. Arrows are two-way because the pipeline did not curate directions.

reaction | equation | compartment | EC | gene rule | PMID
L-ribulose-5-phosphate 4-epimerase | D-xylulose 5-phosphate(2-) ⇌ L-ribulose 5-phosphate(2-) | intracellular | 5.1.3.4 | Dtur_1734 or MetaCyc_GH4F_1786_MONOMER | -
UDP-glucose:NAD+ 6-oxidoreductase | H2O + UDP-D-glucose(2-) + 2 NAD(+) ⇌ 3 H(+) + 2 NADH(2-) + UDP-alpha-D-glucuronate(3-) | intracellular | 1.1.1.22 | Dtur_0718 or MetaCyc_GH4F_576_MONOMER or MetaCyc_GH4F_719_MONOMER | -
galactarate hydro-lyase (5-dehydro-4-deoxy-D-glucarate-forming) | H2O + 5-dehydro-4-deoxy-D-glucarate(2-) ⇌ D-galactarate | intracellular | 4.2.1.42 | MetaCyc_GH4F_482_MONOMER | -

Subsystem: Ascorbate and aldarate metabolism